One subsystem of ecModel_batch (SysBioChalmers/EnzymeConstrained_humanModels), a genome-scale metabolic model of Homo sapiens: 1286 reactions and 17 genes (part 6 of 6).

reaction | equation | compartment | EC | gene rule | PMID
(No5) | 0.00023148 prot_O14975 [extracellular] + pmet_HMR_0397 [cytosol] => ATP [cytosol] + CoA [cytosol] + linoleate [cytosol] | several | - | SLC27A2 | -
(No6) | 0.00023148 prot_P33121 [extracellular] + pmet_HMR_0397 [cytosol] => ATP [cytosol] + CoA [cytosol] + linoleate [cytosol] | several | - | ACSL1 | -
(No7) | 0.00023148 prot_Q9UKU0 [extracellular] + pmet_HMR_0397 [cytosol] => ATP [cytosol] + CoA [cytosol] + linoleate [cytosol] | several | - | ACSL6 | -
(No8) | 0.00023148 prot_Q9ULC5 [extracellular] + pmet_HMR_0397 [cytosol] => ATP [cytosol] + CoA [cytosol] + linoleate [cytosol] | several | - | ACSL5 | -
(No9) | 0.00023148 prot_A0A087WXM9 [extracellular] + pmet_HMR_0397 [cytosol] => ATP [cytosol] + CoA [cytosol] + linoleate [cytosol] | several | - | MEIKIN | -
(arm) | AMP + gamma-linolenoyl-CoA + PPi => pmet_HMR_0401 | cytosol | - | ACSL4 or ACSBG1 or ACSL3 or ACSBG2 or SLC27A2 or ACSL1 or ACSL6 or ACSL5 or MEIKIN | -
(No1) | 0.00023148 prot_O60488 [extracellular] + pmet_HMR_0401 [cytosol] => ATP [cytosol] + CoA [cytosol] + gamma-linolenate [cytosol] | several | - | ACSL4 | -
(reversible) (arm) | ATP + CoA + gamma-linolenate => pmet_HMR_0401_REV | cytosol | - | ACSL4 or ACSBG1 or ACSL3 or ACSBG2 or SLC27A2 or ACSL1 or ACSL6 or ACSL5 or MEIKIN | -
(reversible) (No1) | 0.0095785 prot_O60488 [extracellular] + pmet_HMR_0401_REV [cytosol] => AMP [cytosol] + gamma-linolenoyl-CoA [cytosol] + PPi [cytosol] | several | - | ACSL4 | -
(reversible) (No2) | 0.0095785 prot_Q96GR2 [extracellular] + pmet_HMR_0401_REV [cytosol] => AMP [cytosol] + gamma-linolenoyl-CoA [cytosol] + PPi [cytosol] | several | - | ACSBG1 | -
(reversible) (No3) | 0.0095785 prot_O95573 [extracellular] + pmet_HMR_0401_REV [cytosol] => AMP [cytosol] + gamma-linolenoyl-CoA [cytosol] + PPi [cytosol] | several | - | ACSL3 | -
(reversible) (No4) | 0.0095785 prot_Q5FVE4 [extracellular] + pmet_HMR_0401_REV [cytosol] => AMP [cytosol] + gamma-linolenoyl-CoA [cytosol] + PPi [cytosol] | several | - | ACSBG2 | -
(reversible) (No5) | 0.0095785 prot_O14975 [extracellular] + pmet_HMR_0401_REV [cytosol] => AMP [cytosol] + gamma-linolenoyl-CoA [cytosol] + PPi [cytosol] | several | - | SLC27A2 | -
(reversible) (No6) | 0.0095785 prot_P33121 [extracellular] + pmet_HMR_0401_REV [cytosol] => AMP [cytosol] + gamma-linolenoyl-CoA [cytosol] + PPi [cytosol] | several | - | ACSL1 | -
(reversible) (No7) | 0.0095785 prot_Q9UKU0 [extracellular] + pmet_HMR_0401_REV [cytosol] => AMP [cytosol] + gamma-linolenoyl-CoA [cytosol] + PPi [cytosol] | several | - | ACSL6 | -
(reversible) (No8) | 0.0095785 prot_Q9ULC5 [extracellular] + pmet_HMR_0401_REV [cytosol] => AMP [cytosol] + gamma-linolenoyl-CoA [cytosol] + PPi [cytosol] | several | - | ACSL5 | -
(reversible) (No9) | 0.0095785 prot_A0A087WXM9 [extracellular] + pmet_HMR_0401_REV [cytosol] => AMP [cytosol] + gamma-linolenoyl-CoA [cytosol] + PPi [cytosol] | several | - | MEIKIN | -
(No2) | 0.00023148 prot_Q96GR2 [extracellular] + pmet_HMR_0401 [cytosol] => ATP [cytosol] + CoA [cytosol] + gamma-linolenate [cytosol] | several | - | ACSBG1 | -
(No3) | 0.00023148 prot_O95573 [extracellular] + pmet_HMR_0401 [cytosol] => ATP [cytosol] + CoA [cytosol] + gamma-linolenate [cytosol] | several | - | ACSL3 | -
(No4) | 0.00023148 prot_Q5FVE4 [extracellular] + pmet_HMR_0401 [cytosol] => ATP [cytosol] + CoA [cytosol] + gamma-linolenate [cytosol] | several | - | ACSBG2 | -
(No5) | 0.00023148 prot_O14975 [extracellular] + pmet_HMR_0401 [cytosol] => ATP [cytosol] + CoA [cytosol] + gamma-linolenate [cytosol] | several | - | SLC27A2 | -
(No6) | 0.00023148 prot_P33121 [extracellular] + pmet_HMR_0401 [cytosol] => ATP [cytosol] + CoA [cytosol] + gamma-linolenate [cytosol] | several | - | ACSL1 | -
(No7) | 0.00023148 prot_Q9UKU0 [extracellular] + pmet_HMR_0401 [cytosol] => ATP [cytosol] + CoA [cytosol] + gamma-linolenate [cytosol] | several | - | ACSL6 | -
(No8) | 0.00023148 prot_Q9ULC5 [extracellular] + pmet_HMR_0401 [cytosol] => ATP [cytosol] + CoA [cytosol] + gamma-linolenate [cytosol] | several | - | ACSL5 | -
(No9) | 0.00023148 prot_A0A087WXM9 [extracellular] + pmet_HMR_0401 [cytosol] => ATP [cytosol] + CoA [cytosol] + gamma-linolenate [cytosol] | several | - | MEIKIN | -
(arm) | AMP + dihomo-gamma-linolenoyl-CoA + PPi => pmet_HMR_0405 | cytosol | - | ACSL4 or ACSBG1 or ACSL3 or ACSBG2 or SLC27A2 or ACSL1 or ACSL6 or ACSL5 or MEIKIN | -
(No1) | 0.00023148 prot_O60488 [extracellular] + pmet_HMR_0405 [cytosol] => ATP [cytosol] + CoA [cytosol] + dihomo-gamma-linolenate [cytosol] | several | - | ACSL4 | -
(reversible) (arm) | ATP + CoA + dihomo-gamma-linolenate => pmet_HMR_0405_REV | cytosol | - | ACSL4 or ACSBG1 or ACSL3 or ACSBG2 or SLC27A2 or ACSL1 or ACSL6 or ACSL5 or MEIKIN | -
(reversible) (No1) | 0.0095785 prot_O60488 [extracellular] + pmet_HMR_0405_REV [cytosol] => AMP [cytosol] + dihomo-gamma-linolenoyl-CoA [cytosol] + PPi [cytosol] | several | - | ACSL4 | -
(reversible) (No2) | 0.0095785 prot_Q96GR2 [extracellular] + pmet_HMR_0405_REV [cytosol] => AMP [cytosol] + dihomo-gamma-linolenoyl-CoA [cytosol] + PPi [cytosol] | several | - | ACSBG1 | -
(reversible) (No3) | 0.0095785 prot_O95573 [extracellular] + pmet_HMR_0405_REV [cytosol] => AMP [cytosol] + dihomo-gamma-linolenoyl-CoA [cytosol] + PPi [cytosol] | several | - | ACSL3 | -
(reversible) (No4) | 0.0095785 prot_Q5FVE4 [extracellular] + pmet_HMR_0405_REV [cytosol] => AMP [cytosol] + dihomo-gamma-linolenoyl-CoA [cytosol] + PPi [cytosol] | several | - | ACSBG2 | -
(reversible) (No5) | 0.0095785 prot_O14975 [extracellular] + pmet_HMR_0405_REV [cytosol] => AMP [cytosol] + dihomo-gamma-linolenoyl-CoA [cytosol] + PPi [cytosol] | several | - | SLC27A2 | -
(reversible) (No6) | 0.0095785 prot_P33121 [extracellular] + pmet_HMR_0405_REV [cytosol] => AMP [cytosol] + dihomo-gamma-linolenoyl-CoA [cytosol] + PPi [cytosol] | several | - | ACSL1 | -
(reversible) (No7) | 0.0095785 prot_Q9UKU0 [extracellular] + pmet_HMR_0405_REV [cytosol] => AMP [cytosol] + dihomo-gamma-linolenoyl-CoA [cytosol] + PPi [cytosol] | several | - | ACSL6 | -
(reversible) (No8) | 0.0095785 prot_Q9ULC5 [extracellular] + pmet_HMR_0405_REV [cytosol] => AMP [cytosol] + dihomo-gamma-linolenoyl-CoA [cytosol] + PPi [cytosol] | several | - | ACSL5 | -
(reversible) (No9) | 0.0095785 prot_A0A087WXM9 [extracellular] + pmet_HMR_0405_REV [cytosol] => AMP [cytosol] + dihomo-gamma-linolenoyl-CoA [cytosol] + PPi [cytosol] | several | - | MEIKIN | -
(No2) | 0.00023148 prot_Q96GR2 [extracellular] + pmet_HMR_0405 [cytosol] => ATP [cytosol] + CoA [cytosol] + dihomo-gamma-linolenate [cytosol] | several | - | ACSBG1 | -
(No3) | 0.00023148 prot_O95573 [extracellular] + pmet_HMR_0405 [cytosol] => ATP [cytosol] + CoA [cytosol] + dihomo-gamma-linolenate [cytosol] | several | - | ACSL3 | -
(No4) | 0.00023148 prot_Q5FVE4 [extracellular] + pmet_HMR_0405 [cytosol] => ATP [cytosol] + CoA [cytosol] + dihomo-gamma-linolenate [cytosol] | several | - | ACSBG2 | -
(No5) | 0.00023148 prot_O14975 [extracellular] + pmet_HMR_0405 [cytosol] => ATP [cytosol] + CoA [cytosol] + dihomo-gamma-linolenate [cytosol] | several | - | SLC27A2 | -
(No6) | 0.00023148 prot_P33121 [extracellular] + pmet_HMR_0405 [cytosol] => ATP [cytosol] + CoA [cytosol] + dihomo-gamma-linolenate [cytosol] | several | - | ACSL1 | -
(No7) | 0.00023148 prot_Q9UKU0 [extracellular] + pmet_HMR_0405 [cytosol] => ATP [cytosol] + CoA [cytosol] + dihomo-gamma-linolenate [cytosol] | several | - | ACSL6 | -
(No8) | 0.00023148 prot_Q9ULC5 [extracellular] + pmet_HMR_0405 [cytosol] => ATP [cytosol] + CoA [cytosol] + dihomo-gamma-linolenate [cytosol] | several | - | ACSL5 | -
(No9) | 0.00023148 prot_A0A087WXM9 [extracellular] + pmet_HMR_0405 [cytosol] => ATP [cytosol] + CoA [cytosol] + dihomo-gamma-linolenate [cytosol] | several | - | MEIKIN | -
(arm) | AMP + arachidonyl-CoA + PPi => pmet_HMR_0409 | cytosol | - | ACSL4 or ACSBG1 or ACSL3 or ACSBG2 or SLC27A2 or ACSL1 or ACSL6 or ACSL5 or MEIKIN | -
(No1) | 0.00023148 prot_O60488 [extracellular] + pmet_HMR_0409 [cytosol] => arachidonate [cytosol] + ATP [cytosol] + CoA [cytosol] | several | - | ACSL4 | -
(reversible) (arm) | arachidonate + ATP + CoA => pmet_HMR_0409_REV | cytosol | - | ACSL4 or ACSBG1 or ACSL3 or ACSBG2 or SLC27A2 or ACSL1 or ACSL6 or ACSL5 or MEIKIN | -
(reversible) (No1) | 0.0095785 prot_O60488 [extracellular] + pmet_HMR_0409_REV [cytosol] => AMP [cytosol] + arachidonyl-CoA [cytosol] + PPi [cytosol] | several | - | ACSL4 | -
(reversible) (No2) | 0.0095785 prot_Q96GR2 [extracellular] + pmet_HMR_0409_REV [cytosol] => AMP [cytosol] + arachidonyl-CoA [cytosol] + PPi [cytosol] | several | - | ACSBG1 | -
(reversible) (No3) | 0.0095785 prot_O95573 [extracellular] + pmet_HMR_0409_REV [cytosol] => AMP [cytosol] + arachidonyl-CoA [cytosol] + PPi [cytosol] | several | - | ACSL3 | -
(reversible) (No4) | 0.0095785 prot_Q5FVE4 [extracellular] + pmet_HMR_0409_REV [cytosol] => AMP [cytosol] + arachidonyl-CoA [cytosol] + PPi [cytosol] | several | - | ACSBG2 | -
(reversible) (No5) | 0.0095785 prot_O14975 [extracellular] + pmet_HMR_0409_REV [cytosol] => AMP [cytosol] + arachidonyl-CoA [cytosol] + PPi [cytosol] | several | - | SLC27A2 | -
(reversible) (No6) | 0.0095785 prot_P33121 [extracellular] + pmet_HMR_0409_REV [cytosol] => AMP [cytosol] + arachidonyl-CoA [cytosol] + PPi [cytosol] | several | - | ACSL1 | -
(reversible) (No7) | 0.0095785 prot_Q9UKU0 [extracellular] + pmet_HMR_0409_REV [cytosol] => AMP [cytosol] + arachidonyl-CoA [cytosol] + PPi [cytosol] | several | - | ACSL6 | -
(reversible) (No8) | 0.0095785 prot_Q9ULC5 [extracellular] + pmet_HMR_0409_REV [cytosol] => AMP [cytosol] + arachidonyl-CoA [cytosol] + PPi [cytosol] | several | - | ACSL5 | -
(reversible) (No9) | 0.0095785 prot_A0A087WXM9 [extracellular] + pmet_HMR_0409_REV [cytosol] => AMP [cytosol] + arachidonyl-CoA [cytosol] + PPi [cytosol] | several | - | MEIKIN | -
(No2) | 0.00023148 prot_Q96GR2 [extracellular] + pmet_HMR_0409 [cytosol] => arachidonate [cytosol] + ATP [cytosol] + CoA [cytosol] | several | - | ACSBG1 | -
(No3) | 0.00023148 prot_O95573 [extracellular] + pmet_HMR_0409 [cytosol] => arachidonate [cytosol] + ATP [cytosol] + CoA [cytosol] | several | - | ACSL3 | -
(No4) | 0.00023148 prot_Q5FVE4 [extracellular] + pmet_HMR_0409 [cytosol] => arachidonate [cytosol] + ATP [cytosol] + CoA [cytosol] | several | - | ACSBG2 | -
(No5) | 0.00023148 prot_O14975 [extracellular] + pmet_HMR_0409 [cytosol] => arachidonate [cytosol] + ATP [cytosol] + CoA [cytosol] | several | - | SLC27A2 | -
(No6) | 0.00023148 prot_P33121 [extracellular] + pmet_HMR_0409 [cytosol] => arachidonate [cytosol] + ATP [cytosol] + CoA [cytosol] | several | - | ACSL1 | -
(No7) | 0.00023148 prot_Q9UKU0 [extracellular] + pmet_HMR_0409 [cytosol] => arachidonate [cytosol] + ATP [cytosol] + CoA [cytosol] | several | - | ACSL6 | -
(No8) | 0.00023148 prot_Q9ULC5 [extracellular] + pmet_HMR_0409 [cytosol] => arachidonate [cytosol] + ATP [cytosol] + CoA [cytosol] | several | - | ACSL5 | -
(No9) | 0.00023148 prot_A0A087WXM9 [extracellular] + pmet_HMR_0409 [cytosol] => arachidonate [cytosol] + ATP [cytosol] + CoA [cytosol] | several | - | MEIKIN | -
(arm) | (7Z,10Z,13Z,16Z)-docosatetraenoyl-CoA + AMP + PPi => pmet_HMR_0413 | cytosol | - | ACSL4 or ACSBG1 or ACSL3 or ACSBG2 or SLC27A2 or ACSL1 or ACSL6 or ACSL5 or MEIKIN | -
(No1) | 0.00023148 prot_O60488 [extracellular] + pmet_HMR_0413 [cytosol] => adrenic acid [cytosol] + ATP [cytosol] + CoA [cytosol] | several | - | ACSL4 | -
(reversible) (arm) | adrenic acid + ATP + CoA => pmet_HMR_0413_REV | cytosol | - | ACSL4 or ACSBG1 or ACSL3 or ACSBG2 or SLC27A2 or ACSL1 or ACSL6 or ACSL5 or MEIKIN | -
(reversible) (No1) | 0.0095785 prot_O60488 [extracellular] + pmet_HMR_0413_REV [cytosol] => (7Z,10Z,13Z,16Z)-docosatetraenoyl-CoA [cytosol] + AMP [cytosol] + PPi [cytosol] | several | - | ACSL4 | -
(reversible) (No2) | 0.0095785 prot_Q96GR2 [extracellular] + pmet_HMR_0413_REV [cytosol] => (7Z,10Z,13Z,16Z)-docosatetraenoyl-CoA [cytosol] + AMP [cytosol] + PPi [cytosol] | several | - | ACSBG1 | -
(reversible) (No3) | 0.0095785 prot_O95573 [extracellular] + pmet_HMR_0413_REV [cytosol] => (7Z,10Z,13Z,16Z)-docosatetraenoyl-CoA [cytosol] + AMP [cytosol] + PPi [cytosol] | several | - | ACSL3 | -
(reversible) (No4) | 0.0095785 prot_Q5FVE4 [extracellular] + pmet_HMR_0413_REV [cytosol] => (7Z,10Z,13Z,16Z)-docosatetraenoyl-CoA [cytosol] + AMP [cytosol] + PPi [cytosol] | several | - | ACSBG2 | -
(reversible) (No5) | 0.0095785 prot_O14975 [extracellular] + pmet_HMR_0413_REV [cytosol] => (7Z,10Z,13Z,16Z)-docosatetraenoyl-CoA [cytosol] + AMP [cytosol] + PPi [cytosol] | several | - | SLC27A2 | -
(reversible) (No6) | 0.0095785 prot_P33121 [extracellular] + pmet_HMR_0413_REV [cytosol] => (7Z,10Z,13Z,16Z)-docosatetraenoyl-CoA [cytosol] + AMP [cytosol] + PPi [cytosol] | several | - | ACSL1 | -
(reversible) (No7) | 0.0095785 prot_Q9UKU0 [extracellular] + pmet_HMR_0413_REV [cytosol] => (7Z,10Z,13Z,16Z)-docosatetraenoyl-CoA [cytosol] + AMP [cytosol] + PPi [cytosol] | several | - | ACSL6 | -
(reversible) (No8) | 0.0095785 prot_Q9ULC5 [extracellular] + pmet_HMR_0413_REV [cytosol] => (7Z,10Z,13Z,16Z)-docosatetraenoyl-CoA [cytosol] + AMP [cytosol] + PPi [cytosol] | several | - | ACSL5 | -
(reversible) (No9) | 0.0095785 prot_A0A087WXM9 [extracellular] + pmet_HMR_0413_REV [cytosol] => (7Z,10Z,13Z,16Z)-docosatetraenoyl-CoA [cytosol] + AMP [cytosol] + PPi [cytosol] | several | - | MEIKIN | -
(No2) | 0.00023148 prot_Q96GR2 [extracellular] + pmet_HMR_0413 [cytosol] => adrenic acid [cytosol] + ATP [cytosol] + CoA [cytosol] | several | - | ACSBG1 | -
(No3) | 0.00023148 prot_O95573 [extracellular] + pmet_HMR_0413 [cytosol] => adrenic acid [cytosol] + ATP [cytosol] + CoA [cytosol] | several | - | ACSL3 | -
(No4) | 0.00023148 prot_Q5FVE4 [extracellular] + pmet_HMR_0413 [cytosol] => adrenic acid [cytosol] + ATP [cytosol] + CoA [cytosol] | several | - | ACSBG2 | -
(No5) | 0.00023148 prot_O14975 [extracellular] + pmet_HMR_0413 [cytosol] => adrenic acid [cytosol] + ATP [cytosol] + CoA [cytosol] | several | - | SLC27A2 | -
(No6) | 0.00023148 prot_P33121 [extracellular] + pmet_HMR_0413 [cytosol] => adrenic acid [cytosol] + ATP [cytosol] + CoA [cytosol] | several | - | ACSL1 | -
(No7) | 0.00023148 prot_Q9UKU0 [extracellular] + pmet_HMR_0413 [cytosol] => adrenic acid [cytosol] + ATP [cytosol] + CoA [cytosol] | several | - | ACSL6 | -
(No8) | 0.00023148 prot_Q9ULC5 [extracellular] + pmet_HMR_0413 [cytosol] => adrenic acid [cytosol] + ATP [cytosol] + CoA [cytosol] | several | - | ACSL5 | -
(No9) | 0.00023148 prot_A0A087WXM9 [extracellular] + pmet_HMR_0413 [cytosol] => adrenic acid [cytosol] + ATP [cytosol] + CoA [cytosol] | several | - | MEIKIN | -
(arm) | (9Z,12Z,15Z,18Z)-TTA + ATP + CoA => pmet_HMR_0417 | cytosol | - | ACSL4 or ACSBG1 or ACSL3 or ACSBG2 or SLC27A2 or ACSL1 or ACSL6 or ACSL5 or MEIKIN | -
(No1) | 0.0095785 prot_O60488 [extracellular] + pmet_HMR_0417 [cytosol] => (9Z,12Z,15Z,18Z)-tetracosatetraenoyl-CoA [cytosol] + AMP [cytosol] + PPi [cytosol] | several | - | ACSL4 | -
(reversible) (arm) | (9Z,12Z,15Z,18Z)-tetracosatetraenoyl-CoA + AMP + PPi => pmet_HMR_0417_REV | cytosol | - | ACSL4 or ACSBG1 or ACSL3 or ACSBG2 or SLC27A2 or ACSL1 or ACSL6 or ACSL5 or MEIKIN | -
(reversible) (No1) | 0.00023148 prot_O60488 [extracellular] + pmet_HMR_0417_REV [cytosol] => (9Z,12Z,15Z,18Z)-TTA [cytosol] + ATP [cytosol] + CoA [cytosol] | several | - | ACSL4 | -
(reversible) (No2) | 0.00023148 prot_Q96GR2 [extracellular] + pmet_HMR_0417_REV [cytosol] => (9Z,12Z,15Z,18Z)-TTA [cytosol] + ATP [cytosol] + CoA [cytosol] | several | - | ACSBG1 | -
(reversible) (No3) | 0.00023148 prot_O95573 [extracellular] + pmet_HMR_0417_REV [cytosol] => (9Z,12Z,15Z,18Z)-TTA [cytosol] + ATP [cytosol] + CoA [cytosol] | several | - | ACSL3 | -
(reversible) (No4) | 0.00023148 prot_Q5FVE4 [extracellular] + pmet_HMR_0417_REV [cytosol] => (9Z,12Z,15Z,18Z)-TTA [cytosol] + ATP [cytosol] + CoA [cytosol] | several | - | ACSBG2 | -
(reversible) (No5) | 0.00023148 prot_O14975 [extracellular] + pmet_HMR_0417_REV [cytosol] => (9Z,12Z,15Z,18Z)-TTA [cytosol] + ATP [cytosol] + CoA [cytosol] | several | - | SLC27A2 | -
(reversible) (No6) | 0.00023148 prot_P33121 [extracellular] + pmet_HMR_0417_REV [cytosol] => (9Z,12Z,15Z,18Z)-TTA [cytosol] + ATP [cytosol] + CoA [cytosol] | several | - | ACSL1 | -
(reversible) (No7) | 0.00023148 prot_Q9UKU0 [extracellular] + pmet_HMR_0417_REV [cytosol] => (9Z,12Z,15Z,18Z)-TTA [cytosol] + ATP [cytosol] + CoA [cytosol] | several | - | ACSL6 | -
(reversible) (No8) | 0.00023148 prot_Q9ULC5 [extracellular] + pmet_HMR_0417_REV [cytosol] => (9Z,12Z,15Z,18Z)-TTA [cytosol] + ATP [cytosol] + CoA [cytosol] | several | - | ACSL5 | -
(reversible) (No9) | 0.00023148 prot_A0A087WXM9 [extracellular] + pmet_HMR_0417_REV [cytosol] => (9Z,12Z,15Z,18Z)-TTA [cytosol] + ATP [cytosol] + CoA [cytosol] | several | - | MEIKIN | -
(No2) | 0.0095785 prot_Q96GR2 [extracellular] + pmet_HMR_0417 [cytosol] => (9Z,12Z,15Z,18Z)-tetracosatetraenoyl-CoA [cytosol] + AMP [cytosol] + PPi [cytosol] | several | - | ACSBG1 | -
(No3) | 0.0095785 prot_O95573 [extracellular] + pmet_HMR_0417 [cytosol] => (9Z,12Z,15Z,18Z)-tetracosatetraenoyl-CoA [cytosol] + AMP [cytosol] + PPi [cytosol] | several | - | ACSL3 | -
(No4) | 0.0095785 prot_Q5FVE4 [extracellular] + pmet_HMR_0417 [cytosol] => (9Z,12Z,15Z,18Z)-tetracosatetraenoyl-CoA [cytosol] + AMP [cytosol] + PPi [cytosol] | several | - | ACSBG2 | -
(No5) | 0.0095785 prot_O14975 [extracellular] + pmet_HMR_0417 [cytosol] => (9Z,12Z,15Z,18Z)-tetracosatetraenoyl-CoA [cytosol] + AMP [cytosol] + PPi [cytosol] | several | - | SLC27A2 | -
(No6) | 0.0095785 prot_P33121 [extracellular] + pmet_HMR_0417 [cytosol] => (9Z,12Z,15Z,18Z)-tetracosatetraenoyl-CoA [cytosol] + AMP [cytosol] + PPi [cytosol] | several | - | ACSL1 | -
(No7) | 0.0095785 prot_Q9UKU0 [extracellular] + pmet_HMR_0417 [cytosol] => (9Z,12Z,15Z,18Z)-tetracosatetraenoyl-CoA [cytosol] + AMP [cytosol] + PPi [cytosol] | several | - | ACSL6 | -
(No8) | 0.0095785 prot_Q9ULC5 [extracellular] + pmet_HMR_0417 [cytosol] => (9Z,12Z,15Z,18Z)-tetracosatetraenoyl-CoA [cytosol] + AMP [cytosol] + PPi [cytosol] | several | - | ACSL5 | -
(No9) | 0.0095785 prot_A0A087WXM9 [extracellular] + pmet_HMR_0417 [cytosol] => (9Z,12Z,15Z,18Z)-tetracosatetraenoyl-CoA [cytosol] + AMP [cytosol] + PPi [cytosol] | several | - | MEIKIN | -
(arm) | (6Z,9Z,12Z,15Z,18Z)-TPA + ATP + CoA => pmet_HMR_0421 | cytosol | - | ACSL4 or ACSBG1 or ACSL3 or ACSBG2 or SLC27A2 or ACSL1 or ACSL6 or ACSL5 or MEIKIN | -
(No1) | 0.0095785 prot_O60488 [extracellular] + pmet_HMR_0421 [cytosol] => (6Z,9Z,12Z,15Z,18Z)-tetracosapentaenoyl-CoA [cytosol] + AMP [cytosol] + PPi [cytosol] | several | - | ACSL4 | -
(reversible) (arm) | (6Z,9Z,12Z,15Z,18Z)-tetracosapentaenoyl-CoA + AMP + PPi => pmet_HMR_0421_REV | cytosol | - | ACSL4 or ACSBG1 or ACSL3 or ACSBG2 or SLC27A2 or ACSL1 or ACSL6 or ACSL5 or MEIKIN | -
(reversible) (No1) | 0.00023148 prot_O60488 [extracellular] + pmet_HMR_0421_REV [cytosol] => (6Z,9Z,12Z,15Z,18Z)-TPA [cytosol] + ATP [cytosol] + CoA [cytosol] | several | - | ACSL4 | -
(reversible) (No2) | 0.00023148 prot_Q96GR2 [extracellular] + pmet_HMR_0421_REV [cytosol] => (6Z,9Z,12Z,15Z,18Z)-TPA [cytosol] + ATP [cytosol] + CoA [cytosol] | several | - | ACSBG1 | -
(reversible) (No3) | 0.00023148 prot_O95573 [extracellular] + pmet_HMR_0421_REV [cytosol] => (6Z,9Z,12Z,15Z,18Z)-TPA [cytosol] + ATP [cytosol] + CoA [cytosol] | several | - | ACSL3 | -
(reversible) (No4) | 0.00023148 prot_Q5FVE4 [extracellular] + pmet_HMR_0421_REV [cytosol] => (6Z,9Z,12Z,15Z,18Z)-TPA [cytosol] + ATP [cytosol] + CoA [cytosol] | several | - | ACSBG2 | -
(reversible) (No5) | 0.00023148 prot_O14975 [extracellular] + pmet_HMR_0421_REV [cytosol] => (6Z,9Z,12Z,15Z,18Z)-TPA [cytosol] + ATP [cytosol] + CoA [cytosol] | several | - | SLC27A2 | -
(reversible) (No6) | 0.00023148 prot_P33121 [extracellular] + pmet_HMR_0421_REV [cytosol] => (6Z,9Z,12Z,15Z,18Z)-TPA [cytosol] + ATP [cytosol] + CoA [cytosol] | several | - | ACSL1 | -
(reversible) (No7) | 0.00023148 prot_Q9UKU0 [extracellular] + pmet_HMR_0421_REV [cytosol] => (6Z,9Z,12Z,15Z,18Z)-TPA [cytosol] + ATP [cytosol] + CoA [cytosol] | several | - | ACSL6 | -
(reversible) (No8) | 0.00023148 prot_Q9ULC5 [extracellular] + pmet_HMR_0421_REV [cytosol] => (6Z,9Z,12Z,15Z,18Z)-TPA [cytosol] + ATP [cytosol] + CoA [cytosol] | several | - | ACSL5 | -
(reversible) (No9) | 0.00023148 prot_A0A087WXM9 [extracellular] + pmet_HMR_0421_REV [cytosol] => (6Z,9Z,12Z,15Z,18Z)-TPA [cytosol] + ATP [cytosol] + CoA [cytosol] | several | - | MEIKIN | -
(No2) | 0.0095785 prot_Q96GR2 [extracellular] + pmet_HMR_0421 [cytosol] => (6Z,9Z,12Z,15Z,18Z)-tetracosapentaenoyl-CoA [cytosol] + AMP [cytosol] + PPi [cytosol] | several | - | ACSBG1 | -
(No3) | 0.0095785 prot_O95573 [extracellular] + pmet_HMR_0421 [cytosol] => (6Z,9Z,12Z,15Z,18Z)-tetracosapentaenoyl-CoA [cytosol] + AMP [cytosol] + PPi [cytosol] | several | - | ACSL3 | -
(No4) | 0.0095785 prot_Q5FVE4 [extracellular] + pmet_HMR_0421 [cytosol] => (6Z,9Z,12Z,15Z,18Z)-tetracosapentaenoyl-CoA [cytosol] + AMP [cytosol] + PPi [cytosol] | several | - | ACSBG2 | -
(No5) | 0.0095785 prot_O14975 [extracellular] + pmet_HMR_0421 [cytosol] => (6Z,9Z,12Z,15Z,18Z)-tetracosapentaenoyl-CoA [cytosol] + AMP [cytosol] + PPi [cytosol] | several | - | SLC27A2 | -
(No6) | 0.0095785 prot_P33121 [extracellular] + pmet_HMR_0421 [cytosol] => (6Z,9Z,12Z,15Z,18Z)-tetracosapentaenoyl-CoA [cytosol] + AMP [cytosol] + PPi [cytosol] | several | - | ACSL1 | -
(No7) | 0.0095785 prot_Q9UKU0 [extracellular] + pmet_HMR_0421 [cytosol] => (6Z,9Z,12Z,15Z,18Z)-tetracosapentaenoyl-CoA [cytosol] + AMP [cytosol] + PPi [cytosol] | several | - | ACSL6 | -
(No8) | 0.0095785 prot_Q9ULC5 [extracellular] + pmet_HMR_0421 [cytosol] => (6Z,9Z,12Z,15Z,18Z)-tetracosapentaenoyl-CoA [cytosol] + AMP [cytosol] + PPi [cytosol] | several | - | ACSL5 | -
(No9) | 0.0095785 prot_A0A087WXM9 [extracellular] + pmet_HMR_0421 [cytosol] => (6Z,9Z,12Z,15Z,18Z)-tetracosapentaenoyl-CoA [cytosol] + AMP [cytosol] + PPi [cytosol] | several | - | MEIKIN | -
(arm) | (4Z,7Z,10Z,13Z,16Z)-DPA + ATP + CoA => pmet_HMR_0425 | cytosol | - | ACSL4 or ACSBG1 or ACSL3 or ACSBG2 or SLC27A2 or ACSL1 or ACSL6 or ACSL5 or MEIKIN | -
(No1) | 0.0095785 prot_O60488 [extracellular] + pmet_HMR_0425 [cytosol] => (4Z,7Z,10Z,13Z,16Z)-docosapentaenoyl-CoA [cytosol] + AMP [cytosol] + PPi [cytosol] | several | - | ACSL4 | -
(reversible) (arm) | (4Z,7Z,10Z,13Z,16Z)-docosapentaenoyl-CoA + AMP + PPi => pmet_HMR_0425_REV | cytosol | - | ACSL4 or ACSBG1 or ACSL3 or ACSBG2 or SLC27A2 or ACSL1 or ACSL6 or ACSL5 or MEIKIN | -
(reversible) (No1) | 0.00023148 prot_O60488 [extracellular] + pmet_HMR_0425_REV [cytosol] => (4Z,7Z,10Z,13Z,16Z)-DPA [cytosol] + ATP [cytosol] + CoA [cytosol] | several | - | ACSL4 | -
(reversible) (No2) | 0.00023148 prot_Q96GR2 [extracellular] + pmet_HMR_0425_REV [cytosol] => (4Z,7Z,10Z,13Z,16Z)-DPA [cytosol] + ATP [cytosol] + CoA [cytosol] | several | - | ACSBG1 | -
(reversible) (No3) | 0.00023148 prot_O95573 [extracellular] + pmet_HMR_0425_REV [cytosol] => (4Z,7Z,10Z,13Z,16Z)-DPA [cytosol] + ATP [cytosol] + CoA [cytosol] | several | - | ACSL3 | -
(reversible) (No4) | 0.00023148 prot_Q5FVE4 [extracellular] + pmet_HMR_0425_REV [cytosol] => (4Z,7Z,10Z,13Z,16Z)-DPA [cytosol] + ATP [cytosol] + CoA [cytosol] | several | - | ACSBG2 | -
(reversible) (No5) | 0.00023148 prot_O14975 [extracellular] + pmet_HMR_0425_REV [cytosol] => (4Z,7Z,10Z,13Z,16Z)-DPA [cytosol] + ATP [cytosol] + CoA [cytosol] | several | - | SLC27A2 | -
(reversible) (No6) | 0.00023148 prot_P33121 [extracellular] + pmet_HMR_0425_REV [cytosol] => (4Z,7Z,10Z,13Z,16Z)-DPA [cytosol] + ATP [cytosol] + CoA [cytosol] | several | - | ACSL1 | -
(reversible) (No7) | 0.00023148 prot_Q9UKU0 [extracellular] + pmet_HMR_0425_REV [cytosol] => (4Z,7Z,10Z,13Z,16Z)-DPA [cytosol] + ATP [cytosol] + CoA [cytosol] | several | - | ACSL6 | -
(reversible) (No8) | 0.00023148 prot_Q9ULC5 [extracellular] + pmet_HMR_0425_REV [cytosol] => (4Z,7Z,10Z,13Z,16Z)-DPA [cytosol] + ATP [cytosol] + CoA [cytosol] | several | - | ACSL5 | -
(reversible) (No9) | 0.00023148 prot_A0A087WXM9 [extracellular] + pmet_HMR_0425_REV [cytosol] => (4Z,7Z,10Z,13Z,16Z)-DPA [cytosol] + ATP [cytosol] + CoA [cytosol] | several | - | MEIKIN | -
(No2) | 0.0095785 prot_Q96GR2 [extracellular] + pmet_HMR_0425 [cytosol] => (4Z,7Z,10Z,13Z,16Z)-docosapentaenoyl-CoA [cytosol] + AMP [cytosol] + PPi [cytosol] | several | - | ACSBG1 | -
(No3) | 0.0095785 prot_O95573 [extracellular] + pmet_HMR_0425 [cytosol] => (4Z,7Z,10Z,13Z,16Z)-docosapentaenoyl-CoA [cytosol] + AMP [cytosol] + PPi [cytosol] | several | - | ACSL3 | -
(No4) | 0.0095785 prot_Q5FVE4 [extracellular] + pmet_HMR_0425 [cytosol] => (4Z,7Z,10Z,13Z,16Z)-docosapentaenoyl-CoA [cytosol] + AMP [cytosol] + PPi [cytosol] | several | - | ACSBG2 | -
(No5) | 0.0095785 prot_O14975 [extracellular] + pmet_HMR_0425 [cytosol] => (4Z,7Z,10Z,13Z,16Z)-docosapentaenoyl-CoA [cytosol] + AMP [cytosol] + PPi [cytosol] | several | - | SLC27A2 | -
(No6) | 0.0095785 prot_P33121 [extracellular] + pmet_HMR_0425 [cytosol] => (4Z,7Z,10Z,13Z,16Z)-docosapentaenoyl-CoA [cytosol] + AMP [cytosol] + PPi [cytosol] | several | - | ACSL1 | -
(No7) | 0.0095785 prot_Q9UKU0 [extracellular] + pmet_HMR_0425 [cytosol] => (4Z,7Z,10Z,13Z,16Z)-docosapentaenoyl-CoA [cytosol] + AMP [cytosol] + PPi [cytosol] | several | - | ACSL6 | -
(No8) | 0.0095785 prot_Q9ULC5 [extracellular] + pmet_HMR_0425 [cytosol] => (4Z,7Z,10Z,13Z,16Z)-docosapentaenoyl-CoA [cytosol] + AMP [cytosol] + PPi [cytosol] | several | - | ACSL5 | -
(No9) | 0.0095785 prot_A0A087WXM9 [extracellular] + pmet_HMR_0425 [cytosol] => (4Z,7Z,10Z,13Z,16Z)-docosapentaenoyl-CoA [cytosol] + AMP [cytosol] + PPi [cytosol] | several | - | MEIKIN | -
(arm) | (11Z,14Z)-eicosadienoic acid + ATP + CoA => pmet_HMR_0429 | cytosol | - | ACSL4 or ACSBG1 or ACSL3 or ACSBG2 or SLC27A2 or ACSL1 or ACSL6 or ACSL5 or MEIKIN | -
(No1) | 0.0095785 prot_O60488 [extracellular] + pmet_HMR_0429 [cytosol] => (11Z,14Z)-eicosadienoyl-CoA [cytosol] + AMP [cytosol] + PPi [cytosol] | several | - | ACSL4 | -
(reversible) (arm) | (11Z,14Z)-eicosadienoyl-CoA + AMP + PPi => pmet_HMR_0429_REV | cytosol | - | ACSL4 or ACSBG1 or ACSL3 or ACSBG2 or SLC27A2 or ACSL1 or ACSL6 or ACSL5 or MEIKIN | -
(reversible) (No1) | 0.00023148 prot_O60488 [extracellular] + pmet_HMR_0429_REV [cytosol] => (11Z,14Z)-eicosadienoic acid [cytosol] + ATP [cytosol] + CoA [cytosol] | several | - | ACSL4 | -
(reversible) (No2) | 0.00023148 prot_Q96GR2 [extracellular] + pmet_HMR_0429_REV [cytosol] => (11Z,14Z)-eicosadienoic acid [cytosol] + ATP [cytosol] + CoA [cytosol] | several | - | ACSBG1 | -
(reversible) (No3) | 0.00023148 prot_O95573 [extracellular] + pmet_HMR_0429_REV [cytosol] => (11Z,14Z)-eicosadienoic acid [cytosol] + ATP [cytosol] + CoA [cytosol] | several | - | ACSL3 | -
(reversible) (No4) | 0.00023148 prot_Q5FVE4 [extracellular] + pmet_HMR_0429_REV [cytosol] => (11Z,14Z)-eicosadienoic acid [cytosol] + ATP [cytosol] + CoA [cytosol] | several | - | ACSBG2 | -
(reversible) (No5) | 0.00023148 prot_O14975 [extracellular] + pmet_HMR_0429_REV [cytosol] => (11Z,14Z)-eicosadienoic acid [cytosol] + ATP [cytosol] + CoA [cytosol] | several | - | SLC27A2 | -
(reversible) (No6) | 0.00023148 prot_P33121 [extracellular] + pmet_HMR_0429_REV [cytosol] => (11Z,14Z)-eicosadienoic acid [cytosol] + ATP [cytosol] + CoA [cytosol] | several | - | ACSL1 | -
(reversible) (No7) | 0.00023148 prot_Q9UKU0 [extracellular] + pmet_HMR_0429_REV [cytosol] => (11Z,14Z)-eicosadienoic acid [cytosol] + ATP [cytosol] + CoA [cytosol] | several | - | ACSL6 | -
(reversible) (No8) | 0.00023148 prot_Q9ULC5 [extracellular] + pmet_HMR_0429_REV [cytosol] => (11Z,14Z)-eicosadienoic acid [cytosol] + ATP [cytosol] + CoA [cytosol] | several | - | ACSL5 | -
(reversible) (No9) | 0.00023148 prot_A0A087WXM9 [extracellular] + pmet_HMR_0429_REV [cytosol] => (11Z,14Z)-eicosadienoic acid [cytosol] + ATP [cytosol] + CoA [cytosol] | several | - | MEIKIN | -
(No2) | 0.0095785 prot_Q96GR2 [extracellular] + pmet_HMR_0429 [cytosol] => (11Z,14Z)-eicosadienoyl-CoA [cytosol] + AMP [cytosol] + PPi [cytosol] | several | - | ACSBG1 | -
(No3) | 0.0095785 prot_O95573 [extracellular] + pmet_HMR_0429 [cytosol] => (11Z,14Z)-eicosadienoyl-CoA [cytosol] + AMP [cytosol] + PPi [cytosol] | several | - | ACSL3 | -
(No4) | 0.0095785 prot_Q5FVE4 [extracellular] + pmet_HMR_0429 [cytosol] => (11Z,14Z)-eicosadienoyl-CoA [cytosol] + AMP [cytosol] + PPi [cytosol] | several | - | ACSBG2 | -
(No5) | 0.0095785 prot_O14975 [extracellular] + pmet_HMR_0429 [cytosol] => (11Z,14Z)-eicosadienoyl-CoA [cytosol] + AMP [cytosol] + PPi [cytosol] | several | - | SLC27A2 | -
(No6) | 0.0095785 prot_P33121 [extracellular] + pmet_HMR_0429 [cytosol] => (11Z,14Z)-eicosadienoyl-CoA [cytosol] + AMP [cytosol] + PPi [cytosol] | several | - | ACSL1 | -
(No7) | 0.0095785 prot_Q9UKU0 [extracellular] + pmet_HMR_0429 [cytosol] => (11Z,14Z)-eicosadienoyl-CoA [cytosol] + AMP [cytosol] + PPi [cytosol] | several | - | ACSL6 | -
(No8) | 0.0095785 prot_Q9ULC5 [extracellular] + pmet_HMR_0429 [cytosol] => (11Z,14Z)-eicosadienoyl-CoA [cytosol] + AMP [cytosol] + PPi [cytosol] | several | - | ACSL5 | -
(No9) | 0.0095785 prot_A0A087WXM9 [extracellular] + pmet_HMR_0429 [cytosol] => (11Z,14Z)-eicosadienoyl-CoA [cytosol] + AMP [cytosol] + PPi [cytosol] | several | - | MEIKIN | -
(arm) | (13Z,16Z)-docosadienoic acid + ATP + CoA => pmet_HMR_0433 | cytosol | - | ACSL4 or ACSBG1 or ACSL3 or ACSBG2 or SLC27A2 or ACSL1 or ACSL6 or ACSL5 or MEIKIN | -
(No1) | 0.0095785 prot_O60488 [extracellular] + pmet_HMR_0433 [cytosol] => (13Z,16Z)-docosadienoyl-CoA [cytosol] + AMP [cytosol] + PPi [cytosol] | several | - | ACSL4 | -
(reversible) (arm) | (13Z,16Z)-docosadienoyl-CoA + AMP + PPi => pmet_HMR_0433_REV | cytosol | - | ACSL4 or ACSBG1 or ACSL3 or ACSBG2 or SLC27A2 or ACSL1 or ACSL6 or ACSL5 or MEIKIN | -
(reversible) (No1) | 0.00023148 prot_O60488 [extracellular] + pmet_HMR_0433_REV [cytosol] => (13Z,16Z)-docosadienoic acid [cytosol] + ATP [cytosol] + CoA [cytosol] | several | - | ACSL4 | -
(reversible) (No2) | 0.00023148 prot_Q96GR2 [extracellular] + pmet_HMR_0433_REV [cytosol] => (13Z,16Z)-docosadienoic acid [cytosol] + ATP [cytosol] + CoA [cytosol] | several | - | ACSBG1 | -
(reversible) (No3) | 0.00023148 prot_O95573 [extracellular] + pmet_HMR_0433_REV [cytosol] => (13Z,16Z)-docosadienoic acid [cytosol] + ATP [cytosol] + CoA [cytosol] | several | - | ACSL3 | -
(reversible) (No4) | 0.00023148 prot_Q5FVE4 [extracellular] + pmet_HMR_0433_REV [cytosol] => (13Z,16Z)-docosadienoic acid [cytosol] + ATP [cytosol] + CoA [cytosol] | several | - | ACSBG2 | -
(reversible) (No5) | 0.00023148 prot_O14975 [extracellular] + pmet_HMR_0433_REV [cytosol] => (13Z,16Z)-docosadienoic acid [cytosol] + ATP [cytosol] + CoA [cytosol] | several | - | SLC27A2 | -
(reversible) (No6) | 0.00023148 prot_P33121 [extracellular] + pmet_HMR_0433_REV [cytosol] => (13Z,16Z)-docosadienoic acid [cytosol] + ATP [cytosol] + CoA [cytosol] | several | - | ACSL1 | -
(reversible) (No7) | 0.00023148 prot_Q9UKU0 [extracellular] + pmet_HMR_0433_REV [cytosol] => (13Z,16Z)-docosadienoic acid [cytosol] + ATP [cytosol] + CoA [cytosol] | several | - | ACSL6 | -
(reversible) (No8) | 0.00023148 prot_Q9ULC5 [extracellular] + pmet_HMR_0433_REV [cytosol] => (13Z,16Z)-docosadienoic acid [cytosol] + ATP [cytosol] + CoA [cytosol] | several | - | ACSL5 | -
(reversible) (No9) | 0.00023148 prot_A0A087WXM9 [extracellular] + pmet_HMR_0433_REV [cytosol] => (13Z,16Z)-docosadienoic acid [cytosol] + ATP [cytosol] + CoA [cytosol] | several | - | MEIKIN | -
(No2) | 0.0095785 prot_Q96GR2 [extracellular] + pmet_HMR_0433 [cytosol] => (13Z,16Z)-docosadienoyl-CoA [cytosol] + AMP [cytosol] + PPi [cytosol] | several | - | ACSBG1 | -
(No3) | 0.0095785 prot_O95573 [extracellular] + pmet_HMR_0433 [cytosol] => (13Z,16Z)-docosadienoyl-CoA [cytosol] + AMP [cytosol] + PPi [cytosol] | several | - | ACSL3 | -
(No4) | 0.0095785 prot_Q5FVE4 [extracellular] + pmet_HMR_0433 [cytosol] => (13Z,16Z)-docosadienoyl-CoA [cytosol] + AMP [cytosol] + PPi [cytosol] | several | - | ACSBG2 | -
(No5) | 0.0095785 prot_O14975 [extracellular] + pmet_HMR_0433 [cytosol] => (13Z,16Z)-docosadienoyl-CoA [cytosol] + AMP [cytosol] + PPi [cytosol] | several | - | SLC27A2 | -
(No6) | 0.0095785 prot_P33121 [extracellular] + pmet_HMR_0433 [cytosol] => (13Z,16Z)-docosadienoyl-CoA [cytosol] + AMP [cytosol] + PPi [cytosol] | several | - | ACSL1 | -
(No7) | 0.0095785 prot_Q9UKU0 [extracellular] + pmet_HMR_0433 [cytosol] => (13Z,16Z)-docosadienoyl-CoA [cytosol] + AMP [cytosol] + PPi [cytosol] | several | - | ACSL6 | -
(No8) | 0.0095785 prot_Q9ULC5 [extracellular] + pmet_HMR_0433 [cytosol] => (13Z,16Z)-docosadienoyl-CoA [cytosol] + AMP [cytosol] + PPi [cytosol] | several | - | ACSL5 | -
(No9) | 0.0095785 prot_A0A087WXM9 [extracellular] + pmet_HMR_0433 [cytosol] => (13Z,16Z)-docosadienoyl-CoA [cytosol] + AMP [cytosol] + PPi [cytosol] | several | - | MEIKIN | -
(arm) | 10,13,16-docosatrienoyl-CoA + AMP + PPi => pmet_HMR_0437 | cytosol | - | ACSL4 or ACSBG1 or ACSL3 or ACSBG2 or SLC27A2 or ACSL1 or ACSL6 or ACSL5 or MEIKIN | -
(No1) | 0.00023148 prot_O60488 [extracellular] + pmet_HMR_0437 [cytosol] => 10,13,16-docosatriynoic acid [cytosol] + ATP [cytosol] + CoA [cytosol] | several | - | ACSL4 | -
(reversible) (arm) | 10,13,16-docosatriynoic acid + ATP + CoA => pmet_HMR_0437_REV | cytosol | - | ACSL4 or ACSBG1 or ACSL3 or ACSBG2 or SLC27A2 or ACSL1 or ACSL6 or ACSL5 or MEIKIN | -
(reversible) (No1) | 0.0095785 prot_O60488 [extracellular] + pmet_HMR_0437_REV [cytosol] => 10,13,16-docosatrienoyl-CoA [cytosol] + AMP [cytosol] + PPi [cytosol] | several | - | ACSL4 | -
(reversible) (No2) | 0.0095785 prot_Q96GR2 [extracellular] + pmet_HMR_0437_REV [cytosol] => 10,13,16-docosatrienoyl-CoA [cytosol] + AMP [cytosol] + PPi [cytosol] | several | - | ACSBG1 | -
(reversible) (No3) | 0.0095785 prot_O95573 [extracellular] + pmet_HMR_0437_REV [cytosol] => 10,13,16-docosatrienoyl-CoA [cytosol] + AMP [cytosol] + PPi [cytosol] | several | - | ACSL3 | -
(reversible) (No4) | 0.0095785 prot_Q5FVE4 [extracellular] + pmet_HMR_0437_REV [cytosol] => 10,13,16-docosatrienoyl-CoA [cytosol] + AMP [cytosol] + PPi [cytosol] | several | - | ACSBG2 | -
(reversible) (No5) | 0.0095785 prot_O14975 [extracellular] + pmet_HMR_0437_REV [cytosol] => 10,13,16-docosatrienoyl-CoA [cytosol] + AMP [cytosol] + PPi [cytosol] | several | - | SLC27A2 | -
(reversible) (No6) | 0.0095785 prot_P33121 [extracellular] + pmet_HMR_0437_REV [cytosol] => 10,13,16-docosatrienoyl-CoA [cytosol] + AMP [cytosol] + PPi [cytosol] | several | - | ACSL1 | -
(reversible) (No7) | 0.0095785 prot_Q9UKU0 [extracellular] + pmet_HMR_0437_REV [cytosol] => 10,13,16-docosatrienoyl-CoA [cytosol] + AMP [cytosol] + PPi [cytosol] | several | - | ACSL6 | -
(reversible) (No8) | 0.0095785 prot_Q9ULC5 [extracellular] + pmet_HMR_0437_REV [cytosol] => 10,13,16-docosatrienoyl-CoA [cytosol] + AMP [cytosol] + PPi [cytosol] | several | - | ACSL5 | -
(reversible) (No9) | 0.0095785 prot_A0A087WXM9 [extracellular] + pmet_HMR_0437_REV [cytosol] => 10,13,16-docosatrienoyl-CoA [cytosol] + AMP [cytosol] + PPi [cytosol] | several | - | MEIKIN | -
(No2) | 0.00023148 prot_Q96GR2 [extracellular] + pmet_HMR_0437 [cytosol] => 10,13,16-docosatriynoic acid [cytosol] + ATP [cytosol] + CoA [cytosol] | several | - | ACSBG1 | -
(No3) | 0.00023148 prot_O95573 [extracellular] + pmet_HMR_0437 [cytosol] => 10,13,16-docosatriynoic acid [cytosol] + ATP [cytosol] + CoA [cytosol] | several | - | ACSL3 | -
(No4) | 0.00023148 prot_Q5FVE4 [extracellular] + pmet_HMR_0437 [cytosol] => 10,13,16-docosatriynoic acid [cytosol] + ATP [cytosol] + CoA [cytosol] | several | - | ACSBG2 | -
(No5) | 0.00023148 prot_O14975 [extracellular] + pmet_HMR_0437 [cytosol] => 10,13,16-docosatriynoic acid [cytosol] + ATP [cytosol] + CoA [cytosol] | several | - | SLC27A2 | -
(No6) | 0.00023148 prot_P33121 [extracellular] + pmet_HMR_0437 [cytosol] => 10,13,16-docosatriynoic acid [cytosol] + ATP [cytosol] + CoA [cytosol] | several | - | ACSL1 | -
(No7) | 0.00023148 prot_Q9UKU0 [extracellular] + pmet_HMR_0437 [cytosol] => 10,13,16-docosatriynoic acid [cytosol] + ATP [cytosol] + CoA [cytosol] | several | - | ACSL6 | -
(No8) | 0.00023148 prot_Q9ULC5 [extracellular] + pmet_HMR_0437 [cytosol] => 10,13,16-docosatriynoic acid [cytosol] + ATP [cytosol] + CoA [cytosol] | several | - | ACSL5 | -
(No9) | 0.00023148 prot_A0A087WXM9 [extracellular] + pmet_HMR_0437 [cytosol] => 10,13,16-docosatriynoic acid [cytosol] + ATP [cytosol] + CoA [cytosol] | several | - | MEIKIN | -

Subsystem: Fatty acid activation (cytosolic)